Artificial reactions in Homo sapiens
Subsystem of genericHuman2 (SysBioChalmers/LiverCellMetabolismSimulation), a genome-scale metabolic model of Homo sapiens. It holds 8 reactions.

1. human_ATPMaintainance
   ATP + H2O -> ADP + Pi  (cytosol)

2. human_proteinPool
   0.0778 alanine + 0.0531 arginine + 0.0373 asparagine + 0.0547 aspartate + 0.014 cysteine + 0.0778 glutamate + 0.0442 glutamine + 0.0697 glycine + 0.0205 histidine + 0.0502 isoleucine + 0.095 leucine + 0.0716 lysine + 0.023 methionine + 0.0363 phenylalanine + 0.0499 proline + 0.0679 serine + 0.0526 threonine + 0.0096 tryptophan + 0.0274 tyrosine + 0.0674 valine -> human protein pool  (cytosol)

3. HumanGrowth
   0.04 cholesterol + 0.02 glycogen + 4.71 human protein pool + 150 human_growthMaintainance + 0.11 human_RNAPool + 0.09 human_DNAPool + 0.12 phosphatidylPool + 0.07 fattyAcidPool + 0.57 metabolitePool -> biomass  (cytosol)

4. humanGrowthTransport
   biomass [cytosol] -> biomass [compartment s]

5. human_GrowthMaintainance
   ATP + H2O -> ADP + Pi + human_growthMaintainance  (cytosol)

6. human_DNAPool
   0.3 dAMP + 0.2 dCMP + 0.2 dGMP + 0.3 dTMP -> human_DNAPool  (cytosol)

7. human_RNAPool
   0.18 AMP + 0.3 CMP + 0.34 GMP + 0.18 UMP -> human_RNAPool  (cytosol)

Boundary reactions, compartment s, leaves the system: biomass.